# Phenylalanine, tyrosine and tryptophan biosynthesis - Granulibacter bethesdensis CGDNIH1
KEGG pathway gbe00400
Organism: Granulibacter bethesdensis CGDNIH1 (Prokaryotes > Bacteria > Alphaproteobacteria > Granulibacter)
Genes are placed on KEGG's reference pathway by orthology. The organism may not use every step.
Class: Metabolism > Amino acid metabolism

Shikimate pathway, phosphoenolpyruvate + erythrose-4P => chorismate (module M00022, complete in this genome)
Step 1: Phosphoenolpyruvate + D-Erythrose 4-phosphate => 2-Dehydro-3-deoxy-D-arabino-heptonate 7-phosphate. Phosphoenolpyruvate + D-Erythrose 4-phosphate + H2O <=> 2-Dehydro-3-deoxy-D-arabino-heptonate 7-phosphate + Orthophosphate (R01826, EC 2.5.1.54). Catalysed by 3-deoxy-7-phosphoheptulonate synthase: GbCGDNIH1_1420.
Step 2: 2-Dehydro-3-deoxy-D-arabino-heptonate 7-phosphate => 3-Dehydroquinate. 2-Dehydro-3-deoxy-D-arabino-heptonate 7-phosphate <=> 3-Dehydroquinate + Orthophosphate (R03083, EC 4.2.3.4). Catalysed by shikimate kinase / 3-dehydroquinate synthase: GbCGDNIH1_0616.
Step 3: 3-Dehydroquinate <=> 3-Dehydroshikimate. 3-Dehydroquinate <=> 3-Dehydroshikimate + H2O (R03084, EC 4.2.1.10). Catalysed by 3-dehydroquinate dehydratase II: GbCGDNIH1_1959.
Step 4: 3-Dehydroshikimate <=> Shikimate. Shikimate + NADP+ <=> 3-Dehydroshikimate + NADPH + H+ (R02413, EC 1.1.1.25). Catalysed by shikimate dehydrogenase: GbCGDNIH1_2144.
Step 5: Shikimate => Shikimate 3-phosphate. ATP + Shikimate <=> ADP + Shikimate 3-phosphate (R02412, EC 2.7.1.71). Catalysed by shikimate kinase / 3-dehydroquinate synthase: GbCGDNIH1_0616.
Step 6: Shikimate 3-phosphate <=> 5-O-(1-Carboxyvinyl)-3-phosphoshikimate. Phosphoenolpyruvate + Shikimate 3-phosphate <=> Orthophosphate + 5-O-(1-Carboxyvinyl)-3-phosphoshikimate (R03460, EC 2.5.1.19). Catalysed by 3-phosphoshikimate 1-carboxyvinyltransferase: GbCGDNIH1_2025.
Step 7: 5-O-(1-Carboxyvinyl)-3-phosphoshikimate => Chorismate. 5-O-(1-Carboxyvinyl)-3-phosphoshikimate <=> Chorismate + Orthophosphate (R01714, EC 4.2.3.5). Catalysed by chorismate synthase: GbCGDNIH1_0224.

Tryptophan biosynthesis, chorismate => tryptophan (module M00023, complete in this genome)
Step 1: Chorismate => Anthranilate. Chorismate + Ammonia <=> Anthranilate + Pyruvate + H2O (R00985, EC 4.1.3.27). Catalysed by anthranilate synthase component I: GbCGDNIH1_0824; anthranilate synthase component II: GbCGDNIH1_0821. Alternatively: Chorismate + L-Glutamine <=> Anthranilate + Pyruvate + L-Glutamate (R00986, EC 4.1.3.27). Catalysed by anthranilate synthase component I: GbCGDNIH1_0824; anthranilate synthase component II: GbCGDNIH1_0821.
Step 2: Anthranilate <=> N-(5-Phospho-D-ribosyl)anthranilate. N-(5-Phospho-D-ribosyl)anthranilate + Diphosphate <=> Anthranilate + 5-Phospho-alpha-D-ribose 1-diphosphate (R01073, EC 2.4.2.18). Catalysed by anthranilate phosphoribosyltransferase: GbCGDNIH1_0820.
Step 3: N-(5-Phospho-D-ribosyl)anthranilate <=> 1-(2-Carboxyphenylamino)-1-deoxy-D-ribulose 5-phosphate (R03509, EC 5.3.1.24). Catalysed by phosphoribosylanthranilate isomerase: GbCGDNIH1_2017.
Step 4: 1-(2-Carboxyphenylamino)-1-deoxy-D-ribulose 5-phosphate <=> Indoleglycerol phosphate. 1-(2-Carboxyphenylamino)-1-deoxy-D-ribulose 5-phosphate <=> Indoleglycerol phosphate + CO2 + H2O (R03508, EC 4.1.1.48). Catalysed by indole-3-glycerol phosphate synthase: GbCGDNIH1_0819.
Step 5: Indoleglycerol phosphate <=> L-Tryptophan. L-Serine + Indoleglycerol phosphate <=> L-Tryptophan + D-Glyceraldehyde 3-phosphate + H2O (R02722, EC 4.2.1.20). Catalysed by tryptophan synthase alpha chain: GbCGDNIH1_2014; tryptophan synthase beta chain: GbCGDNIH1_2015.

Further reactions
- Prephenate => Phenylpyruvate. Prephenate <=> Phenylpyruvate + H2O + CO2 (R01373, EC 4.2.1.51). Catalysed by prephenate dehydratase: GbCGDNIH1_1994.
- Phenylpyruvate <=> L-Phenylalanine. L-Phenylalanine + 2-Oxoglutarate <=> Phenylpyruvate + L-Glutamate (R00694, EC 2.6.1.1, 2.6.1.9). Catalysed by aspartate aminotransferase: GbCGDNIH1_0715, GbCGDNIH1_0716; histidinol-phosphate aminotransferase: GbCGDNIH1_0140.
- Prephenate <=> 3-(4-Hydroxyphenyl)pyruvate. Prephenate + NAD+ <=> 3-(4-Hydroxyphenyl)pyruvate + CO2 + NADH + H+ (R01728, EC 1.3.1.12). Catalysed by cyclohexadieny/prephenate dehydrogenase: GbCGDNIH1_0139.
- 3-(4-Hydroxyphenyl)pyruvate <=> L-Tyrosine. L-Tyrosine + 2-Oxoglutarate <=> 3-(4-Hydroxyphenyl)pyruvate + L-Glutamate (R00734, EC 2.6.1.1, 2.6.1.9). Catalysed by aspartate aminotransferase: GbCGDNIH1_0715, GbCGDNIH1_0716; histidinol-phosphate aminotransferase: GbCGDNIH1_0140.
- L-Arogenate => L-Tyrosine. L-Arogenate + NAD+ <=> L-Tyrosine + CO2 + NADH + H+ (R00732, EC 1.3.1.43). Catalysed by cyclohexadieny/prephenate dehydrogenase: GbCGDNIH1_0139.
- L-Arogenate => L-Phenylalanine. L-Arogenate <=> L-Phenylalanine + H2O + CO2 (R00691, EC 4.2.1.51). Catalysed by prephenate dehydratase: GbCGDNIH1_1994.
- Chorismate => 3-Hydroxybenzoate. Chorismate <=> 3-Hydroxybenzoate + Pyruvate (R10597, EC 4.1.3.45). Catalysed by chorismate lyase / 3-hydroxybenzoate synthase: GbCGDNIH1_0917.
- Indoleglycerol phosphate <=> Indole. Indoleglycerol phosphate <=> Indole + D-Glyceraldehyde 3-phosphate (R02340, EC 4.2.1.20). Catalysed by tryptophan synthase alpha chain: GbCGDNIH1_2014; tryptophan synthase beta chain: GbCGDNIH1_2015.
- Indole => L-Tryptophan. L-Serine + Indole <=> L-Tryptophan + H2O (R00674, EC 4.2.1.20). Catalysed by tryptophan synthase alpha chain: GbCGDNIH1_2014; tryptophan synthase beta chain: GbCGDNIH1_2015.

Modules complete in this genome
- Shikimate pathway, phosphoenolpyruvate + erythrose-4P => chorismate (M00022)
- Tryptophan biosynthesis, chorismate => tryptophan (M00023)
